blankName (saracardoso/Metabolic_Models): Pyrimidine metabolism
Organism: Homo sapiens
73 reactions and 75 genes.

- ADP + CTP <-> ATP + CDP in the mitochondria. MAR04030 (EC 2.7.4.6), encoded by NME1-NME2 or NME3 or NME4 or NME5 or NME7 or NME6 or NME1 or NME2. PMID 132087.
- ADP + dCTP -> ATP + dCDP in the cytosol. MAR04670 (EC 2.7.4.6), encoded by NME1-NME2 or NME3 or NME4 or NME5 or NME7 or NME6 or NME1 or NME2. PMID 11768308, 2546816, 2832402. Closed in the default model.
- ADP + dCDP <-> ATP + dCMP in the cytosol. MAR04512 (EC 2.7.4.14), encoded by CMPK1. PMID 10462544, 11912132.
- dCMP + H2O -> deoxycytidine + Pi in the cytosol. MAR04510 (EC 3.1.3.5), encoded by ACP3 or NT5C2 or NT5C1A or NT5C3A or NT5C or NT5E or NT5C3B or RBAK or NT5C1B or NT5M or NT5C1B-RDH14. PMID 11690631, 17405878, 6284244, 7999131. Closed in the default model.
- ATP + deoxycytidine -> ADP + dCMP + H+ in the cytosol. MAR04513 (EC 2.7.1.74), encoded by DCK. PMID 12036920, 1657002, 213049, 8399394, 9342341, 9593124.
- deoxycytidine + H2O -> deoxyuridine + NH3 in the cytosol. MAR04514 (EC 3.5.4.14), encoded by AICDA or CDA. Closed in the default model.
- deoxyuridine + dGTP -> dGDP + dUMP + H+ in the cytosol. MAR06623 (EC 2.7.1.21), encoded by TK1. PMID 11812127. Closed in the default model.
- dUMP + H2O -> deoxyuridine + Pi in the cytosol. MAR04642 (EC 3.1.3.-), encoded by NT5C or NT5M. Closed in the default model.
- 5,10-methylene-THF + dUMP <-> dihydrofolate + dTMP in the cytosol. MAR04644 (EC 2.1.1.45), encoded by TYMS. PMID 15375535, 15992031, 34155, 3567221, 8621617.
- dTMP + H2O -> Pi + thymidine in the cytosol. MAR04056 (EC 3.1.3.5, 3.1.3.35), encoded by ACP3 or NT5C2 or NT5C1A or NT5C3A or NT5C or NT5E or NT5C3B or RBAK or NT5C1B or NT5M or NT5C1B-RDH14. PMID 14235544, 15262124, 15990964. Closed in the default model.
- 2-deoxy-D-ribose-1-phosphate + thymine <-> Pi + thymidine in the cytosol. MAR04485 (EC 2.4.2.1, 2.4.2.4), encoded by TYMP or PNP. PMID 15262124, 15990964.
- ADP + dTDP <-> ATP + dTMP in the cytosol. MAR04637 (EC 2.7.4.12, 2.7.4.9), encoded by DTYMK. PMID 8845311.
- ATP + dUDP -> ADP + dUTP in the mitochondria. MAR04675 (EC 2.7.4.6), encoded by NME1-NME2 or NME3 or NME4 or NME5 or NME7 or NME6 or NME1 or NME2. PMID 132087. Closed in the default model.
- dUTP + H2O -> dUMP + H+ + PPi in the mitochondria. MAR04643 (EC 3.6.1.23, 3.6.1.19), encoded by ITPA or DUT. PMID 8631816.
- dUTP + H2O + oxidized thioredoxin <-> thioredoxin + UTP in the mitochondria. MAR06621 (EC 1.17.4.1), encoded by (RRM2B and TXN2 and RRM1 and RRM2) or (RRM2B and TXN and RRM1 and RRM2). PMID 6997299, 8483833.
- thioredoxin + UTP <-> dUTP + H2O + oxidized thioredoxin in the mitochondria. Ribonucleoside-Diphosphate Reductase (EC 1.17.4.1), no gene assigned. PMID 6997299, 8483833.
- dADP + dTTP -> dATP + dTDP in the mitochondria. MAR06615 (EC 2.7.4.6), encoded by NME1-NME2 or NME3 or NME4 or NME5 or NME7 or NME6 or NME1 or NME2. PMID 3026468. Closed in the default model.
- dADP + dTDP -> dATP + dTMP in the mitochondria. MAR06612 (EC 2.7.4.9), encoded by DTYMK. PMID 8024690. Closed in the default model.
- dTMP + H2O -> Pi + thymidine in the mitochondria. MAR04484 (EC 3.1.3.5, 3.1.3.35), encoded by ACP3 or NT5C2 or NT5C1A or NT5C3A or NT5C or NT5E or NT5C3B or RBAK or NT5C1B or NT5M or NT5C1B-RDH14. PMID 14235544, 15262124, 15990964. Closed in the default model.
- ATP + dTMP -> ADP + dTDP in the mitochondria. DTMP Kinase in Mitochondria, encoded by DTYMK. PMID 17403938.
- dADP + dTTP -> dATP + dTDP in the nucleus. MAR06616 (EC 2.7.4.6), encoded by NME1-NME2 or NME3 or NME4 or NME5 or NME7 or NME6 or NME1 or NME2. PMID 3026468. Closed in the default model.
- 2-methyl-3-oxopropanoate + alanine <-> D-3-amino-isobutanoate + pyruvate in the mitochondria. MAR03793 (EC 2.6.1.40), encoded by AGXT2. PMID 5773299.
- H+ + NADPH + oxidized thioredoxin -> NADP+ + thioredoxin in the cytosol. MAR03931 (EC 1.8.1.9), encoded by TXNRD2 or TXNRD3 or TXNRD1. PMID 10462449, 11060283, 15110392.
- ADP + UDP <-> ATP + UMP in the cytosol. MAR04008 (EC 2.7.4.14, 2.7.4.4), encoded by CMPK1. PMID 10462544, 11912132, 132087, 7581800, 8867780.
- H2O + UMP -> Pi + uridine in the cytosol. MAR03970 (EC 3.1.3.5), encoded by NT5C2 or NT5C1A or NT5C3A or NT5C or NT5E or NT5C3B or NT5C1B or NT5M or NT5C1B-RDH14. Closed in the default model.
- ITP + uridine -> H+ + IDP + UMP in the cytosol. MAR03969 (EC 2.7.1.48), encoded by UCK1 or UCK2.
- Pi + uridine <-> ribose-1-phosphate + uracil in the cytosol. MAR04579 (EC 2.4.2.3), encoded by UPP2 or UPP1. PMID 8339277.
- PRPP + uracil -> PPi + UMP in the cytosol. MAR04343 (EC 2.4.2.9), encoded by UPRT. Closed in the default model.
- ATP + uridine -> ADP + H+ + UMP in the cytosol. MAR05299 (EC 2.7.1.48), encoded by UCK1 or UCK2 or UCKL1. PMID 11306702, 9923963.
- dUTP + uridine -> dUDP + H+ + UMP in the cytosol. MAR05352 (EC 2.7.1.48), encoded by UCK1 or UCK2 or UCKL1. PMID 11306702, 11494055, 64250, 9923963.
- 2 ATP + glutamine + H2O + HCO3- -> 2 ADP + carbamoyl-phosphate + glutamate + 2 H+ + Pi in the cytosol. MAR04034 (EC 6.3.5.5), encoded by CAD. PMID 2472341, 29209, 8089153. Closed in the default model.
- H+ + N-carbamoyl-L-aspartate + Pi <-> aspartate + carbamoyl-phosphate in the cytosol. MAR04050 (EC 2.1.3.2), encoded by CAD. PMID 13319326, 29209.
- H+ + orotidine-5-phosphate -> CO2 + UMP in the cytosol. MAR04036 (EC 4.1.1.23), encoded by UMPS. PMID 856170, 8631878, 9042911. Closed in the default model.
- H2O + UDP -> H+ + Pi + UMP in the endoplasmic reticulum. MAR04059 (EC 3.6.1.5, 3.6.1.6), encoded by ENTPD2 or ENTPD1 or ENTPD3 or CANT1 or ENTPD5 or ENTPD8 or ENTPD4 or ENTPD6. PMID 10858452.
- H2O + UDP -> H+ + Pi + UMP in the extracellular. MAR04060 (EC 3.6.1.5, 3.6.1.6), encoded by ENTPD2 or ENTPD1 or ENTPD3 or CANT1 or ENTPD5 or ENTPD8 or ENTPD4 or ENTPD6. PMID 10858452. Closed in the default model.
- H2O + UDP-glucose -> glucose-1-phosphate + 2 H+ + UMP in the cytosol. MAR04127 (EC 3.6.1.8, 3.6.1.9, 3.6.1.45), encoded by ENPP3 or NUDT14 or ENPP1. PMID 11579996, 11946484, 12429023, 12846830, 1315502, 2822037, 2848456, 3001038, 4403504, 7532398, 7860751, 8001561. Closed in the default model.
- CMP + H2O -> cytidine + Pi in the cytosol. MAR04177 (EC 3.1.3.5), encoded by ACP3 or NT5C2 or NT5C1A or NT5C3A or NT5C or NT5E or NT5C3B or RBAK or NT5C1B or NT5M or NT5C1B-RDH14. PMID 7479738. Closed in the default model.
- cytidine + GTP -> CMP + GDP + H+ in the cytosol. MAR04182 (EC 2.7.1.-), encoded by FAM20B or FN3KRP or NOL9 or FN3K or FGGY. Closed in the default model.
- cytidine + H2O -> NH3 + uridine in the cytosol. MAR04580 (EC 3.5.4.5), encoded by AICDA or CDA or APOBEC4. PMID 17066440, 17560270, 17640070, 17672864, 18306229. Closed in the default model.
- cytidine + dUTP -> CMP + dUDP + H+ in the cytosol. MAR04676 (EC 2.7.1.48), encoded by UCK1 or UCK2 or UCKL1. PMID 11306702, 9923963.
- CMP + H2O -> cytidine + Pi in the extracellular. MAR04179 (EC 3.1.3.5), encoded by ACP3 or NT5C2 or NT5C1A or NT5C3A or NT5C or NT5E or NT5C3B or RBAK or NT5C1B or NT5M or NT5C1B-RDH14. PMID 7479738. Closed in the default model.
- CTP + H2O -> CDP + H+ + Pi in the extracellular. MAR04192 (EC 3.6.1.5), encoded by ENTPD1 or ENTPD3 or ENTPD8. PMID 15652174, 16752921, 17095758.
- CDP + H2O -> CMP + H+ + Pi in the extracellular. MAR04183 (EC 3.6.1.5), encoded by ENTPD1 or ENTPD3 or ENTPD8. PMID 15652174, 16752921, 17095758. Closed in the default model.
- H+ + PEP + UDP -> pyruvate + UTP in the cytosol. MAR04210 (EC 2.7.1.40), encoded by PKM or PKLR. PMID 1009117, 7154942. Closed in the default model.
- dTDP + H+ + PEP <-> dTTP + pyruvate in the cytosol. MAR06627 (EC 2.7.1.40), encoded by PKM or PKLR. PMID 8967971, 10585400.
- dADP + dTTP -> dATP + dTDP in the cytosol. MAR06614 (EC 2.7.4.6), encoded by NME1-NME2 or NME3 or NME4 or NME5 or NME7 or NME6 or NME1 or NME2. PMID 3026468. Closed in the default model.
- ADP + dTTP -> ATP + dTDP in the cytosol. MAR04635 (EC 2.7.4.6), encoded by NME1-NME2 or NME3 or NME4 or NME5 or NME7 or NME6 or NME1 or NME2. PMID 132087. Closed in the default model.
- ADP + UTP -> ATP + UDP in the cytosol. MAR04006 (EC 2.7.4.6), encoded by NME1-NME2 or NME3 or NME4 or NME5 or NME7 or NME6 or NME1 or NME2. PMID 132087. Closed in the default model.
- ATP + NH3 + UTP -> ADP + CTP + H+ + Pi in the cytosol. MAR04032 (EC 6.3.4.2), encoded by CTPS2 or CTPS1. PMID 10064135, 7695960, 8365402, 932036.
- ADP + CTP -> ATP + CDP in the cytosol. MAR04028 (EC 2.7.4.6), encoded by NME1-NME2 or NME3 or NME4 or NME5 or NME7 or NME6 or NME1 or NME2. PMID 132087. Closed in the default model.
- ATP + glutamine + H2O + UTP -> ADP + CTP + glutamate + 2 H+ + Pi in the cytosol. MAR04194 (EC 6.3.4.2), encoded by CTPS2 or CTPS1. PMID 16820675, 932036.
- H2O + UTP -> H+ + PPi + UMP in the extracellular. MAR04211 (EC 3.6.1.19), encoded by ITPA. PMID 15652174, 16752921, 17095758.
- 5,6-Dihydrouracil + NADP+ -> H+ + NADPH + uracil in the cytosol. MAR04345 (EC 1.3.1.2), encoded by DPYD. PMID 15450176, 8429016. Closed in the default model.
- 5,6-Dihydrouracil + H2O -> 3-ureidopropionate + H+ in the cytosol. MAR04346 (EC 3.5.2.2), encoded by DPYSL2 or DPYSL3 or DPYS. PMID 2827580. Closed in the default model.
- H+ + NADH + thymine -> dihydrothymine + NAD+ in the cytosol. MAR04470 (EC 1.3.1.2), encoded by DPYD. PMID 1260500, 8615641. Closed in the default model.
- dihydrothymine + H2O -> 3-ureidoisobutyrate + H+ in the cytosol. MAR04736 (EC 3.5.2.2), encoded by DPYS. PMID 17065093. Closed in the default model.
- 3-ureidoisobutyrate + H+ + H2O -> CO2 + D-3-amino-isobutanoate + NH3 in the cytosol. MAR04819 (EC 3.5.1.6), encoded by UPB1. PMID 10542323, 3678231. Closed in the default model.
- 3-ureidoisobutyrate + 2 H+ + H2O -> CO2 + D-3-amino-isobutanoate + NH4+ in the cytosol. Beta-Ureidopropionase (D-3-Amino-Isobutanoate Forming) (EC 3.5.1.6), encoded by UPB1. PMID 11508704, 5773299. Closed in the default model.
- H+ + NADH + thymine -> dihydrothymine + NAD+ in the mitochondria. MAR04471 (EC 1.3.1.2), encoded by DPYD. PMID 1260500, 8615641. Closed in the default model.
- H+ + NADPH + thymine -> dihydrothymine + NADP+ in the cytosol. MAR04472 (EC 1.3.1.2), encoded by DPYD. PMID 15450176. Closed in the default model.
- orotidine-5-phosphate + PPi -> orotate + PRPP in the cytosol. MAR04577 (EC 2.4.2.10), encoded by UMPS. PMID 6338005. Closed in the default model.
- (S)-dihydroorotate [cytosol] + ubiquinone [mitochondria] <-> orotate [cytosol] + ubiquinol [mitochondria]. MAR04575 (EC 1.3.5.2, 1.3.1.14), encoded by DHODH. PMID 184741, 199900, 216313, 2540819, 3733756, 6186531, 7196415, 8925840, 9179295.
- (S)-dihydroorotate + H2O <-> H+ + N-carbamoyl-L-aspartate in the cytosol. MAR04608 (EC 3.5.2.3), encoded by CAD. PMID 2903106, 4831620.
- dCTP + H2O -> dUTP + NH3 in the cytosol. MAR04672 (EC 3.5.4.13), no gene assigned. Closed in the default model.
- ADP + dUTP -> ATP + dUDP in the cytosol. MAR04673 (EC 2.7.4.6), encoded by NME1-NME2 or NME3 or NME4 or NME5 or NME7 or NME6 or NME1 or NME2. PMID 132087. Closed in the default model.
- dUTP + H2O -> dUMP + H+ + PPi in the cytosol. DUTP Diphosphatase, no gene assigned. Closed in the default model.
- thioredoxin + UTP -> dUTP + H2O + oxidized thioredoxin in the nucleus. MAR06622 (EC 1.17.4.1), encoded by (RRM2B and TXN2 and RRM1 and RRM2) or (RRM2B and TXN and RRM1 and RRM2). PMID 6997299, 8483833.
- deoxyuridine + dGTP -> dGDP + dUMP + H+ in the mitochondria. MAR06624 (EC 2.7.1.21), encoded by TK2. PMID 11812127.
- 2-deoxy-D-ribose-1-phosphate + H2O -> deoxyribose + Pi in the cytosol. MAR08072, no gene assigned. Closed in the default model.
- cytosine + H2O -> NH3 + uracil in the cytosol. MAR08637, no gene assigned.
- H2O + dGTP <-> H+ + PPi + dGMP in the extracellular. 2-Deoxyguanosine 5-Triphosphate Pyrophosphohydrolase (EC 3.6.1.19), encoded by ITPA. PMID 15652174, 16752921, 17095758.
- H2O + dTTP -> H+ + Pi + dTDP in the extracellular. DTTP Nucleotidohydrolase (EC 3.6.1.39), encoded by ENTPD1 or ENTPD3 or ENTPD8. PMID 1320895, 6097526, 6297538. Closed in the default model.
- H2O + dTDP -> H+ + Pi + dTMP in the extracellular. DTDP Diphosphohydrolase (EC 3.6.1.5), encoded by ENTPD1 or ENTPD3 or ENTPD8. PMID 15652174, 16752921, 17095758. Closed in the default model.